89014.75 (emmamglass/ProbioticsAndWomensHealth): Glycerophospholipid metabolism
Organism: Blautia luti
16 reactions and 25 genes.
The model file names no subsystems; reactions are grouped by the subsystem or pathway that their identifiers have in BiGG, VMH, KEGG or MetaCyc, so a group may be only a fragment of its pathway.
Gene identifiers with a prefix, such as arf:AR1Y2_2897, appear to be sequence matches in KEGG and can belong to other species.

- Glycerophosphoethanolamine + H2O -> Glycerol-3-phosphate + Aminoethanol + H+ in the cytosol. Glycerophosphodiester phosphodiesterase (Glycerophosphoethanolamine) (EC 3.1.4.2, 3.1.4.46), encoded by arf:AR1Y2_2897 or bpro:PMF13cell1_04834 or bcf:bcf_13095 or acac:EYQ97_03840 or paej:H70737_27795.
- NAD + Glycerol-3-phosphate <-> NADH + H+ + Glycerone-phosphate in the cytosol. 1.1.1.8-RXN (EC 1.1.1.94), encoded by rob:CK5_28760.
- NADP + Glycerol-3-phosphate <-> NADPH + H+ + Glycerone-phosphate in the cytosol. Glycerol-3-Phosphate Dehydrogenase (Nad(P)+)-(Nadp) (EC 1.1.1.94), encoded by rob:CK5_28760.
- DL-Glyceryl 1-phosphate + NAD <-> NADH + H+ + Glycerone-phosphate in the cytosol. Sn-Glycerol-1-Phosphate:Nad 2-Oxidoreductase (EC 1.1.1.261), encoded by blab:EYS05_00160.
- NADP + DL-Glyceryl 1-phosphate <-> NADPH + H+ + Glycerone-phosphate in the cytosol. Sn-Glycerol-1-Phosphate:Nadp 2-Oxidoreductase (EC 1.1.1.261), encoded by blab:EYS05_00160.
- Glycerol-3-phosphate + CDP-diacylglycerol <-> Phosphatidylglycerophosphate + CMP + H+ in the cytosol. CDPdiacylglycerol:sn-glycerol-3-phosphate 3-phosphatidyltransferase (EC 2.7.8.5), encoded by rob:CK5_25400.
- CTP + Glycerol-3-phosphate <-> CDPglycerol + PPi in the cytosol. CTP:sn-glycerol-3-phosphate cytidylyltransferase (EC 2.7.7.39), encoded by cpe:CPE0483.
- H2O + Phosphatidylethanolamine <-> H+ + Aminoethanol + 1,2-diacyl-sn-glycerol 3-phosphate in the cytosol. Phosphatidylethanolamine phosphatidohydrolase (EC 3.1.4.4), encoded by fsi:Flexsi_0525.
- Aminoethanol -> NH3 + Acetaldehyde in the cytosol. Ethanolamine Ammonia-Lyase (Acetaldehyde-Forming) (EC 4.3.1.7), encoded by cbar:PATL70BA_2488.
- 1,2-diacyl-sn-glycerol 3-phosphate + CTP <-> CDP-diacylglycerol + PPi in the cytosol. CTP:phosphatidate cytidyltransferase (EC 2.7.7.41), encoded by fbr:FBFL15_2697 or rum:CK1_31090.
- CDP-diacylglycerol + Phosphatidylglycerol <-> Cardiolipin + CMP + H+ in the cytosol. Cdp-Diacylglycerol:Phosphatidylglycerol 3-Phosphatidyltransferase (EC 2.7.8.-), encoded by rix:RO1_33880.
- 2 Phosphatidylglycerol <-> Glycerol + Cardiolipin in the cytosol. cardiolipin synthase (EC 2.7.8.-), encoded by blab:EYS05_15405 or rho:RHOM_13755 or xph:XppCFBP6546_13635 or rix:RO1_33790 or anr:Ana3638_18280 or asl:Aeqsu_0779.
- Lecithin + H2O <-> H+ + Choline + 1,2-diacyl-sn-glycerol 3-phosphate in the cytosol. Phosphatidylcholine phosphatidohydrolase (EC 3.1.4.4), encoded by fsi:Flexsi_0525.
- Glycerophosphocholine + H2O -> Choline + H+ + Glycerol-3-phosphate in the cytosol. Sn-Glycero-3-Phosphocholine Glycerophosphohydrolase (EC 3.1.4.2, 3.1.4.46), encoded by arf:AR1Y2_2897 or bpro:PMF13cell1_04834 or bcf:bcf_13095 or acac:EYQ97_03840 or paej:H70737_27795.
- ps_BS + H+ <-> Phosphatidylethanolamine + CO2 in the cytosol. Phsophatidyl-L-serine carboxy-lyase (EC 4.1.1.65), encoded by lbj:LBJ_1632 or lwl:FHG68_12300 or bpro:PMF13cell1_04800 or lst:LSS_02669.
- Phosphocholine + CTP <-> CDPcholine + PPi in the cytosol. Cholinephosphate Cytidylyltransferase (EC 2.7.7.15), encoded by blab:EYS05_05100.